Rhizobium leguminosarum bv. viciae 3841 (ModelSEED/ProjectNotebooks): Phenylalanine metabolism
Organism: Rhizobium johnstonii 3841
6 reactions and 10 genes.
The model file names no subsystems; reactions are grouped by the subsystem or pathway that their identifiers have in BiGG, VMH, KEGG or MetaCyc, so a group may be only a fragment of its pathway.

1. 2-phenylacetamide amidohydrolase (rxn01843), EC 3.5.1.4
   H+ + H2O + 2-Phenylacetamide <=> NH3 + PACT  (cytosol)
   Genes: peg_6142

2. (S)-3-hydroxyacyl-CoA:NAD+ oxidoreductase (rxn04750), EC 1.1.1.157, 1.1.1.35
   NAD + (3S)-3-Hydroxyadipyl-CoA <=> H+ + NADH + 3-Oxoadipyl-CoA  (cytosol)
   Genes: peg_4459

3. Succinyl-CoA:acetyl-CoA C-acyltransferase (rxn00598), EC 2.3.1.-, 2.3.1.16, 2.3.1.174
   Succinyl-CoA + Acetyl-CoA <=> CoA + 3-Oxoadipyl-CoA  (cytosol)
   Genes: peg_5379

4. L-Phenylalanine,tetrahydrobiopterin:oxygen oxidoreductase (rxn01315), EC 1.14.16.1
   Tetrahydrobiopterin + O2 + L-Phenylalanine => Dihydrobiopterin + L-Tyrosine + H2O  (cytosol)
   Genes: peg_1947

5. L-Phenylalanine:2-oxoglutarate aminotransferase (rxn00493), EC 2.6.1.1, 2.6.1.5, 2.6.1.57
   2-Oxoglutarate + L-Phenylalanine <=> Phenylpyruvate + L-Glutamate  (cytosol)
   Genes: peg_4474 or peg_1547 or peg_4767

6. Phenylpyruvate:oxygen oxidoreductase (hydroxylating,decarboxylating) (rxn00999), EC 1.13.11.27
   Phenylpyruvate + O2 => CO2 + 2-Hydroxyphenylacetate  (cytosol)
   Genes: peg_1950 or peg_2944 or peg_5172

Genes: peg_6142, peg_1950, peg_2944, peg_5172, peg_4459, peg_5379, peg_1947, peg_4474, peg_1547, peg_4767